Purine metabolism in Sinorhizobium meliloti 2011
Subsystem of Path2Models BMID000000142806, a genome-scale metabolic model of Sinorhizobium meliloti 2011. It holds 92 reactions and 91 genes.
The model assigns no subsystems; reactions are grouped by the KEGG pathway of their KEGG reaction, so a group may be only a fragment of its pathway. Arrows are two-way because the pipeline did not curate directions.

reaction | equation | compartment | EC | gene rule | PMID
ATP:pyruvate 2-O-phosphotransferase | pyruvate + ATP ⇌ H(+) + ADP + phosphoenolpyruvate | intracellular | 2.7.1.40 | SM2011_c04005 or SM2011_c00595 | -
GTP:pyruvate 2-O-phosphotransferase | H(+) + pyruvate + GTP ⇌ H(+) + GDP(2-) + phosphoenolpyruvate | intracellular | 2.7.1.40 | SM2011_c04005 or SM2011_c00595 | -
2'-Deoxyguanosine 5'-diphosphate:oxidized-thioredoxin 2'-oxidoreductase | thioredoxin + GDP(2-) ⇌ thioredoxin disulfide + H2O + dGDP | intracellular | 1.17.4.1 | SM2011_c01237 | -
ATP:dGMP phosphotransferase | dGDP + ADP ⇌ ATP + dGMP(2-) | intracellular | 2.7.4.12, 2.7.4.8 | SM2011_c00577 | -
2'-Deoxyguanosine 5'-monophosphate phosphohydrolase | H2O + dGMP(2-) ⇌ 2'-deoxyguanosine + phosphate | intracellular | 3.1.3.2, 3.1.3.31, 3.1.3.5, 3.1.3.6, 3.6.1.11 | SM2011_c02063 or SM2011_c04018 | -
Deoxyguanosine:orthophosphate ribosyltransferase | guanine + 2-deoxy-alpha-D-ribose 1-phosphate(2-) ⇌ 2'-deoxyguanosine + phosphate | intracellular | 2.4.2.1, 2.4.2.4 | SM2011_c04123 | -
dGTP triphosphohydrolase | H2O + dGTP(3-) ⇌ H(+) + triphosphate(4-) + 2'-deoxyguanosine | intracellular | 3.1.5.1 | SM2011_c02074 | -
ATP:deoxyguanosine 5'-phosphotransferase | H(+) + dGMP(2-) + ADP ⇌ ATP + 2'-deoxyguanosine | intracellular | 2.7.1.113, 2.7.1.74 | SM2011_c02063 or SM2011_c04018 | -
2'-Deoxyguanosine 5'-triphosphate diphosphohydrolase | H2O + dGTP(3-) ⇌ H(+) + diphosphate(3-) + dGMP(2-) | intracellular | 3.5.4.25, 3.6.1.-, 3.6.1.19, 3.6.1.23, 3.6.1.55, 3.6.1.56 | SM2011_c01146 | -
5-phosphoribosylamine:diphosphate phospho-alpha-D-ribosyltransferase (glutamate-amidating) | H2O + L-glutamine zwitterion + 5-phosphoribosyl diphosphate ⇌ diphosphate(3-) + 5-phosphonato-D-ribosylaminium(1-) + L-glutamate | intracellular | 2.4.2.14 | SM2011_c00554 | -
Xanthosine-5'-phosphate:L-glutamine amido-ligase (AMP-forming) | H2O + 5'-xanthylate(2-) + ATP + L-glutamine zwitterion ⇌ 2 H(+) + diphosphate(3-) + GMP(3-) + AMP + L-glutamate | intracellular | 6.3.4.1, 6.3.5.2 | SM2011_c00394 or SM2011_c03236 | -
5'-Phosphoribosylformylglycinamide:L-glutamine amido-ligase (ADP-forming) | H2O + ATP + L-glutamine zwitterion + N(2)-formyl-N(1)-(5-phospho-D-ribosyl)glycinamide(2-) ⇌ H(+) + 2-(Formamido)-N1-(5-prime-phosphoribosyl)acetamidine + ADP + L-glutamate + phosphate | intracellular | 6.3.5.3 | SM2011_c00488 or SM2011_c00493 or SM2011_c00494 | -
2-(Formamido)-N1-(5-phosphoribosyl)acetamidine cyclo-ligase (ADP-forming) | H(+) + ATP + 2-(Formamido)-N1-(5-prime-phosphoribosyl)acetamidine ⇌ H(+) + 5-amino-1-(5-phosphonato-D-ribosyl)imidazol-3-ium + ADP + phosphate | intracellular | 6.3.3.1 | SM2011_c00615 | -
5-amino-1-(5-phospho-D-ribosyl)imidazole:carbon-dioxide ligase (ADP-forming) | 2 H(+) + 5-carboxylatoamino-1-(5-O-phosphonato-D-ribosyl)imidazole(3-) + ADP + phosphate ⇌ ATP + 5-amino-1-(5-phosphonato-D-ribosyl)imidazol-3-ium + bicarbonate | intracellular | 6.3.4.18 | SM2011_c04002 | -
Xanthosine-5'-phosphate:ammonia ligase (AMP-forming) | 2 H(+) + diphosphate(3-) + GMP(3-) + AMP ⇌ NH4(+) + 5'-xanthylate(2-) + ATP | intracellular | 6.3.4.1, 6.3.5.2 | SM2011_c00394 or SM2011_c03236 | -
Ureidoglycine aminohydrolase | H2O + (S)-2-ureidoglycine ⇌ NH4(+) + (-)-ureidoglycolate | intracellular | 3.5.3.-, 3.5.3.9 | SM2011_b20684 | -
Deoxyadenosine aminohydrolase | H(+) + H2O + 2'-deoxyadenosine ⇌ NH4(+) + 2'-deoxyinosine | intracellular | 3.5.4.17, 3.5.4.4 | SM2011_c04120 | -
Deoxyinosine:orthophosphate ribosyltransferase | hypoxanthine + 2-deoxy-alpha-D-ribose 1-phosphate(2-) ⇌ phosphate + 2'-deoxyinosine | intracellular | 2.4.2.1, 2.4.2.4 | SM2011_c04123 | -
Adenosine aminohydrolase | H(+) + H2O + adenosine ⇌ NH4(+) + inosine | intracellular | 3.5.4.4 | SM2011_c04120 | -
Inosine 5'-monophosphate phosphohydrolase | inosine + phosphate ⇌ IMP(2-) + H2O | intracellular | 3.1.3.1, 3.1.3.31, 3.1.3.5 | SM2011_c02063 or SM2011_c04018 | -
IMP:L-aspartate ligase (GDP-forming) | H(+) + IMP(2-) + L-aspartate(1-) + GTP ⇌ 2 H(+) + GDP(2-) + N(6)-(1,2-dicarboxylatoethyl)-AMP(4-) + phosphate | intracellular | 6.3.4.4 | SM2011_c00643 | -
N6-(1,2-dicarboxyethyl)AMP AMP-lyase (fumarate-forming) | AMP + fumarate(2-) ⇌ N(6)-(1,2-dicarboxylatoethyl)-AMP(4-) | intracellular | 4.3.2.2 | SM2011_c00508 | -
ATP:GMP phosphotransferase | H(+) + GMP(3-) + ATP ⇌ GDP(2-) + ADP | intracellular | 2.7.4.8 | SM2011_c00577 | -
polyribonucleotide:phosphate guanylyltransferase | A 3'-phosphopolynucleotide + phosphate ⇌ GDP(2-) + A 3'-phosphopolynucleotide | intracellular | 2.7.7.8 | SM2011_c00324 | -
polyribonucleotide:phosphate adenylyltransferase | A 3'-phosphopolynucleotide + phosphate ⇌ A 3'-phosphopolynucleotide + ADP | intracellular | 2.7.7.8 | SM2011_c00324 | -
ATP:polynucleotide adenylyltransferase | ATP + A 3'-phosphopolynucleotide ⇌ diphosphate(3-) + A 3'-phosphopolynucleotide | intracellular | 2.7.7.19, 2.7.7.48, 2.7.7.6 | SM2011_c01285 or SM2011_c01316 or SM2011_c01317 or SM2011_c02408 | -
GTP:RNA guanylyltransferase (DNA-directed) | A 3'-phosphopolynucleotide + GTP ⇌ diphosphate(3-) + A 3'-phosphopolynucleotide | intracellular | 2.7.7.48, 2.7.7.6 | SM2011_c01285 or SM2011_c01316 or SM2011_c01317 or SM2011_c02408 | -
Deoxyadenosine 5'-triphosphate:DNA deoxynucleotidyltransferase (DNA-directed) | diphosphate(3-) + DNA ⇌ dATP + DNA | intracellular | 2.7.7.7 | SM2011_a0255 or SM2011_c00415 or SM2011_c00586 or SM2011_c01190 or SM2011_c01375 or SM2011_c02789 or SM2011_c02802 or SM2011_c02850 or SM2011_c02905 | -
ATP:dADP phosphotransferase | ATP + dADP ⇌ dATP + ADP | intracellular | 2.7.4.6 | SM2011_c00595 or SM2011_c04005 | -
dATP:pyruvate 2-O-phosphotransferase | pyruvate + dATP ⇌ H(+) + dADP + phosphoenolpyruvate | intracellular | 2.7.1.40 | SM2011_c04005 or SM2011_c00595 | -
2'-Deoxyadenosine 5'-diphosphate:oxidized-thioredoxin 2'-oxidoreductase | thioredoxin + ADP ⇌ thioredoxin disulfide + H2O + dADP | intracellular | 1.17.4.1 | SM2011_c01237 | -
ATP:dAMP phosphotransferase | dADP + ADP ⇌ ATP + dAMP | intracellular | 2.7.4.11, 2.7.4.3 | SM2011_c01288 | -
2'-Deoxyadenosine 5'-monophosphate phosphohydrolase | H2O + dAMP ⇌ 2'-deoxyadenosine + phosphate | intracellular | 3.1.3.5 | SM2011_c02063 or SM2011_c04018 | -
Deoxyadenosine:orthophosphate ribosyltransferase | adenine + 2-deoxy-alpha-D-ribose 1-phosphate(2-) ⇌ 2'-deoxyadenosine + phosphate | intracellular | 2.4.2.1, 2.4.2.4 | SM2011_c04123 | -
ATP:deoxyadenosine 5'-phosphotransferase | H(+) + dAMP + ADP ⇌ ATP + 2'-deoxyadenosine | intracellular | 2.7.1.74, 2.7.1.76 | SM2011_c02063 or SM2011_c04018 | -
dGTP:pyruvate 2-O-phosphotransferase | pyruvate + dGTP(3-) ⇌ H(+) + dGDP + phosphoenolpyruvate | intracellular | 2.7.1.40 | SM2011_c04005 or SM2011_c00595 | -
ATP:dGDP phosphotransferase | H(+) + ATP + dGDP ⇌ dGTP(3-) + ADP | intracellular | 2.7.4.6 | SM2011_c00595 or SM2011_c04005 | -
Deoxyguanosine 5'-triphosphate:DNA deoxynucleotidyltransferase (DNA-directed) | diphosphate(3-) + DNA ⇌ dGTP(3-) + DNA | intracellular | 2.7.7.7 | SM2011_a0255 or SM2011_c00415 or SM2011_c00586 or SM2011_c01190 or SM2011_c01375 or SM2011_c02789 or SM2011_c02802 or SM2011_c02850 or SM2011_c02905 | -
AMP:diphosphate phospho-D-ribosyltransferase | adenine + 5-phosphoribosyl diphosphate ⇌ diphosphate(3-) + AMP | intracellular | 2.4.2.7, 2.4.2.8 | SM2011_c02698 | -
IMP:diphosphate phospho-D-ribosyltransferase | hypoxanthine + 5-phosphoribosyl diphosphate ⇌ diphosphate(3-) + IMP(2-) | intracellular | 2.4.2.8 | SM2011_c00719 | -
IMP:NAD+ oxidoreductase | H(+) + NADH(2-) + 5'-xanthylate(2-) ⇌ IMP(2-) + H2O + NAD(+) | intracellular | 1.1.1.205 | SM2011_c00815 | -
Inosine 5'-triphosphate pyrophosphohydrolase | H2O + ITP(3-) ⇌ H(+) + diphosphate(3-) + IMP(2-) | intracellular | 3.6.1.-, 3.6.1.19, 3.6.1.8 | SM2011_c01051 or SM2011_c01146 | -
IMP 1,2-hydrolase (decyclizing) | IMP(2-) + H2O ⇌ 5-formamido-1-(5-phospho-D-ribosyl)imidazole-4-carboxamide(2-) | intracellular | 2.1.2.3, 3.5.4.10 | SM2011_c04088 | -
10-Formyltetrahydrofolate:5'-phosphoribosyl-5-amino-4-imidazolecarboxamide formyltransferase | 10-formyltetrahydrofolate(2-) + 5-amino-1-(5-phospho-D-ribosyl)imidazole-4-carboxamide(2-) ⇌ 5-formamido-1-(5-phospho-D-ribosyl)imidazole-4-carboxamide(2-) + (6S)-5,6,7,8-tetrahydrofolate | intracellular | 2.1.2.3 | SM2011_c04088 or SM2011_c00614 or SM2011_c02728 | -
5-formaminoimidazole-4-carboxamide-1-beta-D-ribofuranosyl 5'-monophosphate synthetase | ATP + 5-amino-1-(5-phospho-D-ribosyl)imidazole-4-carboxamide(2-) + formate ⇌ 5-formamido-1-(5-phospho-D-ribosyl)imidazole-4-carboxamide(2-) + ADP + phosphate | intracellular | 6.3.4.- | SM2011_c04088 | -
10-Formyltetrahydrofolate:5'-phosphoribosylglycinamide formyltransferase | H(+) + N(2)-formyl-N(1)-(5-phospho-D-ribosyl)glycinamide(2-) + (6S)-5,6,7,8-tetrahydrofolate ⇌ 10-formyltetrahydrofolate(2-) + N(1)-(5-phospho-D-ribosyl)glycinamide(1-) | intracellular | 2.1.2.2 | SM2011_c00614 or SM2011_c02728 or SM2011_c04088 | -
5-Phospho-D-ribosylamine:glycine ligase (ADP-forming) | H(+) + N(1)-(5-phospho-D-ribosyl)glycinamide(1-) + ADP + phosphate ⇌ glycine + ATP + 5-phosphonato-D-ribosylaminium(1-) | intracellular | 6.3.4.13 | SM2011_c00993 | -
5'-Inosinate phosphoribohydrolase | hypoxanthine + D-ribose 5-phosphate ⇌ IMP(2-) + H2O | intracellular | 3.2.2.12 | SM2011_c00719 | -
XMP:pyrophosphate phosphoribosyltransferase | 9H-xanthine + 5-phosphoribosyl diphosphate ⇌ diphosphate(3-) + 5'-xanthylate(2-) | intracellular | 2.4.2.22, 2.4.2.8 | SM2011_c00719 or SM2011_c00945 | -
GMP:diphosphate 5-phospho-alpha-D-ribosyltransferase | guanine + 5-phosphoribosyl diphosphate ⇌ diphosphate(3-) + GMP(3-) | intracellular | 2.4.2.22, 2.4.2.7, 2.4.2.8 | SM2011_c00719 or SM2011_c00945 or SM2011_c02698 | -
Guanosine 5'-monophosphate phosphohydrolase | guanosine + phosphate ⇌ GMP(3-) + H2O | intracellular | 3.1.3.1, 3.1.3.2, 3.1.3.25, 3.1.3.31, 3.1.3.5, 3.1.3.6, 3.6.1.11 | SM2011_c02063 or SM2011_c04018 | -
GTP diphosphohydrolase (diphosphate-forming) | H2O + GTP ⇌ H(+) + diphosphate(3-) + GMP(3-) | intracellular | 3.5.4.25, 3.6.1.19, 3.6.1.55, 3.6.1.8, 3.6.1.9 | SM2011_c01051 or SM2011_c01146 | -
ATP:sulfate adenylyltransferase | H(+) + ATP + sulfate ⇌ diphosphate(3-) + adenosine 5'-phosphosulfate | intracellular | 2.7.7.4 | SM2011_a0855 or SM2011_a0857 or SM2011_b21223 or SM2011_b21224 or SM2011_c00091 | -
ATP:adenylylsulfate 3'-phosphotransferase | H(+) + 3'-phosphoadenosine-5'-phosphosulfate + ADP ⇌ adenosine 5'-phosphosulfate + ATP | intracellular | 2.7.1.25 | SM2011_a0857 or SM2011_b21224 or SM2011_b21225 or SM2011_c01952 | -
XTP pyrophosphohydrolase | H(+) + diphosphate(3-) + 5'-xanthylate(2-) ⇌ XTP(3-) + H2O | intracellular | 3.6.1.-, 3.6.1.19 | SM2011_c01146 | -
ATP diphosphohydrolase (diphosphate-forming) | H2O + ATP ⇌ H(+) + diphosphate(3-) + AMP | intracellular | 3.6.1.8, 6.5.1.1, 6.5.1.3 | SM2011_c01051 | -
2'-Deoxyinosine-5'-triphosphate pyrophosphohydrolase | dITP + H2O ⇌ H(+) + diphosphate(3-) + dIMP | intracellular | 3.6.1.-, 3.6.1.19 | SM2011_c01146 | -
1-(5'-Phosphoribosyl)-5-amino-4-imidazolecarboxamide:pyrophosphate phosphoribosyltransferase | 5-phosphoribosyl diphosphate + 5-amino-4-imidazolecarboxyamide ⇌ diphosphate(3-) + 5-amino-1-(5-phospho-D-ribosyl)imidazole-4-carboxamide(2-) | intracellular | 2.4.2.7 | SM2011_c02698 | -
1-(5'-Phosphoribosyl)-5-amino-4-(N-succinocarboxamide)-imidazole AMP-lyase | (2S)-2-[5-amino-1-(5-O-phosphonato-beta-D-ribosyl)imidazole-4-carboxamido]succinate ⇌ 5-amino-1-(5-phospho-D-ribosyl)imidazole-4-carboxamide(2-) + fumarate(2-) | intracellular | 4.3.2.2 | SM2011_c00508 | -
Xanthosine 5'-phosphate phosphohydrolase | H2O + 5'-xanthylate(2-) ⇌ xanthosine + phosphate | intracellular | 3.1.3.5 | SM2011_c02063 or SM2011_c04018 | -
Xanthosine:orthophosphate ribosyltransferase | 9H-xanthine + alpha-D-ribose 1-phosphate(2-) ⇌ xanthosine + phosphate | intracellular | 2.4.2.-, 2.4.2.1 | SM2011_c04123 | -
hypoxanthine:NAD+ oxidoreductase | H2O + hypoxanthine + NAD(+) ⇌ H(+) + NADH(2-) + 9H-xanthine | intracellular | 1.1.1.204, 1.17.1.4 | SM2011_a2349 or SM2011_a2351 or SM2011_a2353 or SM2011_b20395 or SM2011_b20396 or SM2011_b20397 or SM2011_b20846 or SM2011_b21011 or SM2011_b21286 or SM2011_b21287 or SM2011_b21337 or SM2011_b21338 or SM2011_b21556 or SM2011_b21557 or SM2011_b21558 | -
xanthine:NAD+ oxidoreductase | H(+) + NADH(2-) + 7,9-dihydro-1H-purine-2,6,8(3H)-trione ⇌ 9H-xanthine + H2O + NAD(+) | intracellular | 1.1.1.204, 1.17.1.4 | SM2011_a2349 or SM2011_a2351 or SM2011_a2353 or SM2011_b20395 or SM2011_b20396 or SM2011_b20397 or SM2011_b20846 or SM2011_b21011 or SM2011_b21286 or SM2011_b21287 or SM2011_b21337 or SM2011_b21338 or SM2011_b21556 or SM2011_b21557 or SM2011_b21558 | -
Hypoxanthine:oxygen oxidoreductase | H2O + hypoxanthine + dioxygen ⇌ 9H-xanthine + hydrogen peroxide | intracellular | 1.17.1.4, 1.17.3.2, 1.2.3.11 | SM2011_a2349 or SM2011_a2351 or SM2011_a2353 or SM2011_b20395 or SM2011_b20396 or SM2011_b20397 or SM2011_b20846 or SM2011_b21011 or SM2011_b21286 or SM2011_b21287 or SM2011_b21337 or SM2011_b21338 or SM2011_b21556 or SM2011_b21557 or SM2011_b21558 | -
Xanthine:oxygen oxidoreductase | hydrogen peroxide + 7,9-dihydro-1H-purine-2,6,8(3H)-trione ⇌ 9H-xanthine + H2O + dioxygen | intracellular | 1.17.3.2 | SM2011_a2349 or SM2011_a2351 or SM2011_a2353 or SM2011_b20395 or SM2011_b20396 or SM2011_b20397 or SM2011_b20846 or SM2011_b21011 or SM2011_b21286 or SM2011_b21287 or SM2011_b21337 or SM2011_b21338 or SM2011_b21556 or SM2011_b21557 or SM2011_b21558 | -
ATP:GDP phosphotransferase | H(+) + GTP + ADP ⇌ ATP + GDP(2-) | intracellular | 2.7.4.6, 2.7.4.8 | SM2011_c00595 or SM2011_c04005 | -
inosine:phosphate alpha-D-ribosyltransferase | hypoxanthine + alpha-D-ribose 1-phosphate(2-) ⇌ inosine + phosphate | intracellular | 2.4.2.1, 2.4.2.15, 2.4.2.44 | SM2011_c04123 | -
Adenine aminohydrolase | H(+) + adenine + H2O ⇌ NH4(+) + hypoxanthine | intracellular | 3.5.4.2 | SM2011_a1715 or SM2011_a1718 or SM2011_b21278 or SM2011_c01533 | -
Urea amidohydrolase | 2 H(+) + urea + H2O ⇌ CO(2) + 2 NH4(+) | intracellular | 3.5.1.5 | SM2011_c01837 or SM2011_c01939 or SM2011_c01941 | -
(S)-ureidoglycolate amidohydrolase (decarboxylating) | 2 H(+) + H2O + (-)-ureidoglycolate ⇌ CO(2) + 2 NH4(+) + glyoxylate | intracellular | 3.5.3.19 | SM2011_b20677 or SM2011_b20873 | -
ATP:carbamate phosphotransferase | 2 H(+) + carbamoyl phosphate(2-) + ADP ⇌ CO(2) + NH4(+) + ATP | intracellular | 2.7.2.2 | SM2011_a0697 | -
Allantoate amidinohydrolase | H2O + allantoate ⇌ urea + (-)-ureidoglycolate | intracellular | 3.5.3.4 | SM2011_b21283 | -
ATP:D-ribose-5-phosphate diphosphotransferase | H(+) + AMP + 5-phosphoribosyl diphosphate ⇌ ATP + D-ribose 5-phosphate | intracellular | 2.7.6.1 | SM2011_c02686 | -
D-Ribose 1,5-phosphomutase | alpha-D-ribose 1-phosphate(2-) ⇌ D-ribose 5-phosphate | intracellular | 5.4.2.2, 5.4.2.7 | SM2011_c04119 or SM2011_b21081 or SM2011_c03925 | -
AMP phosphoribohydrolase | adenine + D-ribose 5-phosphate ⇌ AMP + H2O | intracellular | 3.2.2.4 | SM2011_c02386 | -
1-(5-Phosphoribosyl)-5-amino-4-carboxyimidazole:L-aspartate ligase (ADP-forming) | H(+) + (2S)-2-[5-amino-1-(5-O-phosphonato-beta-D-ribosyl)imidazole-4-carboxamido]succinate + ADP + phosphate ⇌ ATP + L-aspartate(1-) + 5-amino-1-(5-phosphonato-D-ribosyl)imidazole-4-carboxylate | intracellular | 6.3.2.6 | SM2011_c00495 | -
5-carboxyamino-1-(5-phospho-D-ribosyl)imidazole carboxymutase | 5-amino-1-(5-phosphonato-D-ribosyl)imidazole-4-carboxylate ⇌ 5-carboxylatoamino-1-(5-O-phosphonato-D-ribosyl)imidazole(3-) | intracellular | 5.4.99.18 | SM2011_c04001 | -
ATP:ADP phosphatransferase | ATP + ADP ⇌ ATP + ADP | intracellular | 2.4.2.12, 2.7.4.6, 3.6.4.10 | SM2011_c00595 or SM2011_c04005 | -
ATP:AMP phosphotransferase | AMP + ATP ⇌ 2 ADP | intracellular | 2.7.4.3 | SM2011_c01288 | -
ATP:IDP phosphotransferase | H(+) + ATP + IDP ⇌ ITP(3-) + ADP | intracellular | 2.7.4.6 | SM2011_c00595 | -
5-hydroxyisourate amidohydrolase | H(+) + 5-hydroxy-2-oxo-4-ureido-2,5-dihydro-1H-imidazole-5-carboxylate ⇌ 5-hydroxyisouric acid + H2O | intracellular | 3.5.2.17 | SM2011_b20872 or SM2011_b21285 | -
guanosine 3'-diphosphate 5'-triphosphate 5'-phosphohydrolase | 2 H(+) + guanosine 3',5'-bis(diphosphate) + phosphate ⇌ H(+) + guanosine 3'-diphosphate 5'-triphosphate + H2O | intracellular | 3.6.1.11, 3.6.1.40 | SM2011_c00619 or SM2011_c00810 | -
2',3'-Cyclic GMP 3'-nucleotidohydrolase | H2O + 2',3'-cyclic GMP ⇌ H(+) + 3'-GMP | intracellular | 3.1.4.16 | SM2011_c04449 | -
2',3'-Cyclic AMP 3'-nucleotidohydrolase | H2O + 2',3'-cyclic AMP ⇌ H(+) + 3'-AMP | intracellular | 3.1.4.16 | SM2011_c04449 | -
ATP phosphohydrolase | H2O + ATP ⇌ H(+) + ADP + phosphate | intracellular | 3.6.3.6 | SM2011_c01051 | -
ATP:dIDP phosphotransferase | dIDP + ATP ⇌ dITP + ADP | intracellular | 2.7.4.6 | SM2011_c00595 | -
ATP:adenosine 5'-phosphotransferase | H(+) + AMP + ADP ⇌ adenosine + ATP | intracellular | 2.7.1.20, 2.7.1.74 | SM2011_c02063 or SM2011_c04018 | -
Adenosine 5'-monophosphate phosphohydrolase | adenosine + phosphate ⇌ AMP + H2O | intracellular | 3.1.3.1, 3.1.3.2, 3.1.3.31, 3.1.3.5, 3.1.3.6, 3.6.1.11, 3.6.1.5, 3.6.1.9 | SM2011_c02063 or SM2011_c04018 | -
Adenosine:phosphate alpha-D-ribosyltransferase | adenosine + phosphate ⇌ adenine + alpha-D-ribose 1-phosphate(2-) | intracellular | 2.4.2.1, 2.4.2.28 | SM2011_c04123 | -
Adenosine ribohydrolase | H2O + adenosine ⇌ adenine + beta-D-ribose | intracellular | 3.2.2.1, 3.2.2.7, 3.2.2.8 | SM2011_c04123 | -
guanosine:phosphate alpha-D-ribosyltransferase | guanine + alpha-D-ribose 1-phosphate(2-) ⇌ guanosine + phosphate | intracellular | 2.4.2.1, 2.4.2.15 | SM2011_c04123 | -
(S)(+)-Allantoin racemase | Allantoin ⇌ Allantoin | intracellular | 5.1.99.3 | SM2011_a1652 | -